Pantothenate and CoA biosynthesis in Homo sapiens
Subsystem of blankName (saracardoso/Metabolic_Models), a genome-scale metabolic model of Homo sapiens. It holds 19 reactions and 15 genes.

- ATP + pantetheine => ADP + H+ + phosphopantetheine in the mitochondria. MAR04715 (EC 2.7.1.33, 2.7.1.34), encoded by PANK3 or PANK2 or PANK1 or PANK4. PMID 13163064, 15105273, 15659606. Closed in the default model.
- ATP + H+ + phosphopantetheine => dephospho-CoA + PPi in the mitochondria. MAR04734 (EC 2.7.7.3), encoded by COASY. PMID 11923312, 11994049, 13163064, 15893380.
- ATP + dephospho-CoA => ADP + CoA + H+ in the mitochondria. MAR04058 (EC 2.7.1.24), encoded by COASY. PMID 11923312, 11994049, 13163064, 15893380.
- (R)-4-phosphopantothenoyl-cysteine + ADP + H+ <=> ATP + N-pantothenoylcysteine in the mitochondria. MAR04731 (EC 2.7.1.33), encoded by PANK3 or PANK2 or PANK1 or PANK4. PMID 10625688, 13630913, 15105273, 15659606, 16040613.
- (R)-4-phosphopantothenoyl-cysteine + H+ => CO2 + phosphopantetheine in the mitochondria. MAR04733 (EC 4.1.1.36), encoded by PPCDC. PMID 11923312, 13630913, 15893380, 4459135, 6061681.
- CoA + H2O => dephospho-CoA + Pi in the lysosome. MAR07731 (EC 3.1.3.2), encoded by ACP2. Closed in the default model.
- ATP + dephospho-CoA => ADP + CoA + H+ in the cytosol. MAR03871 (EC 2.7.1.24), encoded by COASY. PMID 11923312, 11994049, 13163064, 15893380.
- [ACP] + H2O => apo-[ACP] + H+ + phosphopantetheine in the cytosol. MAR04498 (EC 3.1.4.14), no gene assigned. PMID 220505, 5671058.
- apo-[ACP] + CoA => [ACP] + H+ + PAP in the cytosol. MAR04500 (EC 2.7.8.-), encoded by AASDHPPT. PMID 12815048, 4561013.
- ATP + H+ + phosphopantetheine <=> dephospho-CoA + PPi in the cytosol. MAR04727 (EC 2.7.7.3), encoded by COASY. PMID 11923312, 11994049, 13163064, 15893380.
- dephospho-CoA + H2O => AMP + 2 H+ + phosphopantetheine in the cytosol. MAR04732 (EC 3.6.1.9), encoded by ENPP3 or ENPP1. PMID 11579996, 11946484. Closed in the default model.
- H2O + phosphopantetheine => pantetheine + Pi in the cytosol. MAR08792, no gene assigned. Closed in the default model.
- ATP + pantetheine => ADP + H+ + phosphopantetheine in the cytosol. MAR04714 (EC 2.7.1.33, 2.7.1.34), encoded by PANK3 or PANK2 or PANK1 or PANK4. PMID 13163064, 15105273, 15659606.
- H2O + pantetheine => cysteamine + pantothenate in the cytosol. MAR04717 (EC 3.5.1.92), encoded by VNN1 or VNN2. PMID 13163064. Closed in the default model.
- ATP + pantothenate => ADP + D-4-phosphopantothenate + H+ in the cytosol. MAR04718 (EC 2.7.1.33), encoded by PANK3 or PANK2 or PANK1 or PANK4. PMID 10625688, 11923312, 13630913, 15105273, 15659606, 15893380, 16040613, 17242360, 2995137, 2999132, 4337331, 7084227.
- CTP + cysteine + D-4-phosphopantothenate => (R)-4-phosphopantothenoyl-cysteine + CMP + H+ + PPi in the cytosol. MAR04723 (EC 6.3.2.5), encoded by PPCS. PMID 11923312, 12906824, 15893380.
- (R)-4-phosphopantothenoyl-cysteine + H+ => CO2 + phosphopantetheine in the cytosol. MAR04725 (EC 4.1.1.36), encoded by PPCDC. PMID 11923312, 13630913, 15893380, 4459135, 6061681.
- (R)-4-phosphopantothenoyl-cysteine + ADP + H+ <=> ATP + N-pantothenoylcysteine in the cytosol. MAR04730 (EC 2.7.1.33), encoded by PANK3 or PANK2 or PANK1 or PANK4. PMID 10625688, 13630913, 15105273, 15659606, 16040613.
- H+ + N-pantothenoylcysteine => CO2 + pantetheine in the cytosol. MAR04716 (EC 4.1.1.30), encoded by GCDH or SYCE2. PMID 13163064.